One subsystem of GCF_964249895.1 (pascalaldo/bigg_models_data), a genome-scale metabolic model of an organism or community that the file does not name: 7 reactions and 6 genes.
The model file names no subsystems; reactions are grouped by the subsystem or pathway that their identifiers have in BiGG, VMH, KEGG or MetaCyc, so a group may be only a fragment of its pathway.

reaction | equation | compartment | EC | gene rule | PMID
Fumarase | Fumarate + H2O <=> L-Malate | cytosol | 4.2.1.2 | CLOINNGCF_964249895_12885 | -
Malate dehydrogenase | L-Malate + NAD+ <=> H+ + NADH + Oxaloacetate | cytosol | 1.1.1.299, 1.1.1.37 | CLOINNGCF_964249895_05040 | -
Citrate synthase | Acetyl-CoA + H2O + Oxaloacetate => Citrate + CoA + H+ | cytosol | 2.3.3.1, 2.3.3.16, 2.3.3.3 | CLOINNGCF_964249895_09765 or CLOINNGCF_964249895_15235 | -
Aconitate hydratase | Citrate <=> Isocitrate | cytosol | 4.2.1.3 | CLOINNGCF_964249895_15240 | -
Aconitase (half-reaction B, Isocitrate hydro-lyase) | Cis-Aconitate + H2O <=> Isocitrate | cytosol | 4.2.1.3 | CLOINNGCF_964249895_15240 | -
Isocitrate dehydrogenase (NADP) | Isocitrate + NADP+ <=> 2-Oxoglutarate + CO2 + NADPH | cytosol | 1.1.1.42 | CLOINNGCF_964249895_15230 | -
Aconitase (half-reaction A, Citrate hydro-lyase) | Citrate <=> Cis-Aconitate + H2O | cytosol | 4.2.1.3 | CLOINNGCF_964249895_15240 | -

Subsystem: Citric Acid Cycle